Starch and sucrose metabolism in Salmonella enterica subsp enterica serovar Enteritidis str 648905 5 18
Subsystem of AGORA2 Salmonella enterica subsp enterica serovar Enteritidis str 648905 5 18, a genome-scale metabolic model of Salmonella enterica subsp enterica serovar Enteritidis str 648905 5 18, version 2.01. It holds 24 reactions and 28 genes.

- Maltose + maltotriose -> D-glucose + Maltotetraose in the cytosol. Amylomaltase (maltotriose) (EC 2.4.1.25), encoded by SEEE5518_RS44410.
- Water + alpha-Methyl-D-glucoside <-> D-glucose + methanol in the cytosol. beta-glucosidase (methyl-alpha-D-glucoside) (EC 3.2.1.21), encoded by SEEE5518_RS45700 or WP_000871548.1.
- Water + beta-Methylglucoside <-> D-glucose + methanol in the cytosol. beta-glucosidase (EC 3.2.1.21), encoded by WP_000871548.1 or SEEE5518_RS45700.
- 2 Sucrose <-> 1F-beta-D-Fructosylsucrose + D-glucose in the cytosol. Sucrose:sucrose 1F-beta-D-fructosyltransferase, encoded by WP_000191404.1 or SEEE5518_RS29690.
- Maltose + Maltotetraose -> D-glucose + maltopentaose in the cytosol. Amylomaltase (maltotetraose) (EC 2.4.1.25), encoded by SEEE5518_RS44410.
- Maltose + maltopentaose -> D-glucose + Maltohexaose in the cytosol. Amylomaltase (maltopentaose) (EC 2.4.1.25), encoded by SEEE5518_RS44410.
- Maltose + Maltohexaose -> D-glucose + maltoheptaose in the cytosol. Amylomaltase (maltohexaose) (EC 2.4.1.25), encoded by SEEE5518_RS44410.
- maltoheptaose + hydrogenphosphate <-> D-Glucose 1-phosphate + Maltohexaose in the cytosol. Maltodextrin phosphorylase (maltoheptaose) (EC 2.4.1.1), encoded by WP_000082262.1 or SEEE5518_RS44415.
- 3-Phospho-D-glyceroyl phosphate + D-Glucose 1-phosphate <-> 3-Phospho-D-glycerate + Alpha-D-Glucose 1,6-bisphosphate in the cytosol. 3 phospho D glyceroyl phosphate alpha D glucose 1 phosphate 6 phosphotransferase, encoded by SEEE5518_RS32810.
- CTP + D-Glucose 1-phosphate + proton <-> CDPglucose + Diphosphate in the cytosol. Glucose-1-phosphate cytidylyltransferase (EC 2.7.7.33), encoded by WP_000648783.1 or SEEE5518_RS28600.
- maltopentaose + hydrogenphosphate <-> D-Glucose 1-phosphate + Maltotetraose in the cytosol. Maltodextrin phosphorylase (maltopentaose) (EC 2.4.1.1), encoded by WP_000082262.1 or SEEE5518_RS44415.
- Maltohexaose + hydrogenphosphate <-> D-Glucose 1-phosphate + maltopentaose in the cytosol. Maltodextrin phosphorylase (maltohexaose) (EC 2.4.1.1), encoded by SEEE5518_RS44415 or WP_000082262.1.
- cellobiose + Water -> 2 D-glucose in the cytosol. 1,4-beta-D-Glucan glucohydrolase (EC 3.2.1.21), encoded by SEEE5518_RS45700 or WP_000871548.1.
- ATP + cellobiose -> 6-Phospho-beta-D-glucosyl-(1,4)-D-glucose + ADP + proton in the cytosol. beta-glucoside kinase, cellobiose kinase, encoded by SEEE5518_RS32085 or WP_001257327.1.
- ADP alpha-D-glucoside(2-) -> ADP + Glycogen + proton in the cytosol. glycogen synthase (ADPGlc) (EC 2.4.1.21), encoded by SEEE5518_RS44515.
- Glycogen + hydrogenphosphate -> D-Glucose 1-phosphate in the cytosol. glycogen phosphorylase, encoded by (WP_000082262.1 or SEEE5518_RS44415) or (WP_000993424.1 or SEEE5518_RS44510).
- Water + Maltose -> 2 D-glucose in the cytosol. Alpha-Glucosidase (EC 3.2.1.20), encoded by WP_001087039.1 or SEEE5518_RS40950.
- Water + Maltose 6-phosphate -> D-Glucose 6-phosphate + D-glucose in the cytosol. maltose-6-phosphate hydrolase (EC 3.2.1.122), no gene assigned.
- D-Glucose 6-phosphate + UDPglucose -> proton + alpha,alpha-Trehalose 6-phosphate + UDP in the cytosol. alpha,alpha-trehalose-phosphate synthase (UDP-forming) (EC 2.4.1.15), encoded by SEEE5518_RS39995.
- Water + alpha,alpha-Trehalose 6-phosphate -> D-Glucose 6-phosphate + D-glucose in the cytosol. trehalose-6-phosphate hydrolase (EC 3.2.1.93), encoded by SEEE5518_RS37990.
- Water + alpha,alpha-Trehalose 6-phosphate -> hydrogenphosphate + Trehalose in the cytosol. trehalose-phosphatase (EC 3.1.3.12), encoded by SEEE5518_RS39990.
- Water + Trehalose -> 2 D-glucose in the cytosol. Alpha, Alpha-Trehalase (EC 3.2.1.28), encoded by (WP_000612838.1 or WP_000934257.1 or SEEE5518_RS24765) or SEEE5518_RS44845.
- Acetyl-CoA + Maltose <-> Acetyl-maltose + Coenzyme A in the cytosol. maltose O-acetyltransferase (EC 2.3.1.79), encoded by SEEE5518_RS41295 or WP_001278793.1.
- Water + UDPglucose -> D-Glucose 1-phosphate + 2 proton + UMP in the cytosol. UDPglucose Pyrophosphohydrolase (EC 3.6.1.45, 3.6.1.8, 3.6.1.9), encoded by SEEE5518_RS41400 or SEEE5518_RS47245.